One subsystem of tarmodel_candida (hongzhonglu/AlphaGEM), a genome-scale metabolic model of an organism or community that the file does not name: 5 reactions and 5 genes.
The model file names no subsystems; reactions are grouped by the subsystem or pathway that their identifiers have in BiGG, VMH, KEGG or MetaCyc, so a group may be only a fragment of its pathway.

1. ethanolamine kinase, EC 2.7.1.32, 2.7.1.82
   ATP + ethanolamine -> H+ + ADP + O-phosphoethanolamine  (cytosol)
   Genes: A0A1D8PK80
   Evidence: PMID 9506987

2. phosphoethanolamine cytidyltransferase, EC 2.7.7.14
   H+ + CTP + O-phosphoethanolamine -> diphosphate + CDP-ethanolamine  (cytosol)
   Genes: A0A1D8PG14

3. glycerol-3-phosphate dehydrogenase (NAD), EC 1.1.1.8
   H+ + dihydroxyacetone phosphate + NADH -> NAD + glycerol 3-phosphate  (cytosol)
   Genes: Q59XU9 or Q59XU9 or Q59W33
   Evidence: PMID 8196651

4. glycerophosphodiester phosphodiesterase (glycerophosphocholine), EC 3.1.4.46
   H2O + sn-glycero-3-phosphocholine -> choline + H+ + glycerol 3-phosphate  (cytosol)
   Genes: A0A1D8PNZ7
   Evidence: PMID 16141200

5. choline kinase, EC 2.7.1.32
   choline + ATP -> H+ + choline phosphate + ADP  (cytosol)
   Genes: A0A1D8PK80
   Evidence: PMID 10329685

Genes: A0A1D8PK80, Q59XU9, Q59W33, A0A1D8PNZ7, A0A1D8PG14

Subsystem: Glycerophospholipid metabolism